TCA cycle I (prokaryotic) in an organism or community that the file does not name
Subsystem of filtered-Reactions.tbl (DriesClose/Validation-PaRMMoSaHN), a genome-scale metabolic model of an organism or community that the file does not name. It holds 14 reactions and 3 genes.

- L-Malate <-> H2O + Fumarate in the cytosol. (S)-malate hydro-lyase (fumarate-forming) (EC 4.2.1.2), encoded by KMAKEL_05965.
- Fumarate + Menaquinol 8 -> Succinate + Menaquinone 8 in the cytosol. fumarate reductase (EC 1.3.5.4), encoded by KMAKEL_16890.
- Succinate + Ubiquinone-8 -> Fumarate + Ubiquinol-8 in the cytosol. fumarate reductase complex (i.e. FRD, involved in anaerobic respiration, repressed in aerobic respiration) (EC 1.3.5.1), encoded by KMAKEL_16890.
- Fumarate + 2-Demethylmenaquinol 8 -> Succinate + 2-Demethylmenaquinone 8 in the cytosol. fumarate reductase (EC 1.3.5.4), encoded by KMAKEL_16890.
- Succinate + Ubiquinone-6 -> Fumarate + Ubiquinol-6 in the cytosol. Succinic dehydrogenase (EC 1.3.5.1), encoded by KMAKEL_16890.
- Fumarate [cytosol] + mql7 [extracellular space] <-> Succinate [cytosol] + Menaquinone 7 [extracellular space]. succinate dehydrogenase (menaquinol 7:0 proton) (EC 1.3.5.4), encoded by KMAKEL_16890.
- Fumarate [cytosol] + methymenaquinol 7 [extracellular space] -> Succinate [cytosol] + methylmenaquinone 7 [extracellular space]. succinate dehydrogenase (methylmenaquinol 7: 0proton) (EC 1.3.5.4), encoded by KMAKEL_16890.
- Citrate <-> Isocitrate in the cytosol. citrate hydroxymutase (EC 4.2.1.3, 4.2.1.4), encoded by KMAKEL_11535.
- Isocitrate <-> H2O + cis-Aconitate in the cytosol. isocitrate hydro-lyase (cis-aconitate-forming) (EC 4.2.1.3, 4.2.1.4), encoded by KMAKEL_11535.
- Citrate <-> H2O + cis-Aconitate in the cytosol. citrate hydro-lyase (cis-aconitate-forming) (EC 4.2.1.3, 4.2.1.4), encoded by KMAKEL_11535.
- D-threo-Isocitric acid <-> H2O + cis-Aconitate in the cytosol. isocitrate hydro-lyase (cis-aconitate-forming) (EC 4.2.1.3, 4.2.1.4), encoded by KMAKEL_11535.
- D-erythro-Isocitric acid <-> H2O + cis-Aconitate in the cytosol. isocitrate hydro-lyase (cis-aconitate-forming) (EC 4.2.1.3, 4.2.1.4), encoded by KMAKEL_11535.
- Citrate <-> D-threo-Isocitric acid in the cytosol. citrate hydroxymutase (EC 4.2.1.3, 4.2.1.4), encoded by KMAKEL_11535.
- Citrate <-> D-erythro-Isocitric acid in the cytosol. citrate hydroxymutase (EC 4.2.1.3, 4.2.1.4), encoded by KMAKEL_11535.